Hyphomicrobium-nitrativorans (paromita98/RECONSTRUCTION-OF-GENOME-SCALE-METABOLIC-MODEL): UDP-N-acetylmuramoyl-pentapeptide biosynthesis II (lysine-containing)
Organism: Hyphomicrobium nitrativorans
10 reactions and 5 genes.

reaction | equation | compartment | EC | gene rule | PMID
rxn00193_c0: glutamate racemase | L-Glutamate ⇌ D-Glutamate | cytosol | 5.1.1.3 | - | -
rxn02008_c0: UDP-N-acetylmuramoyl-L-alanine:D-glutamate ligase(ADP-forming) | ATP + D-Glutamate + UDP-N-acetylmuramoyl-L-alanine → H+ + ADP + Phosphate + UDP-N-acetylmuramoyl-L-alanyl-D-glutamate | cytosol | 6.3.2.9 | NC_022997_1_3415062_3413677 | -
rxn02009_c0: UDP-N-acetylmuramoyl-L-alanyl-D-glutamate:L-lysine gamma-ligase (ADP-forming) | ATP + L-Lysine + UDP-N-acetylmuramoyl-L-alanyl-D-glutamate → H+ + ADP + Phosphate + UDP-N-acetylmuramoyl-L-alanyl-D-glutamyl-L-lysine | cytosol | 6.3.2.7 | - | -
rxn03140_c0: UDP-N-acetylmuramoyl-L-alanyl-D-glutamyl-L-lysine:alanyl-D-alanine ligase (ADP-forming) | ATP + Ala-Ala + UDP-N-acetylmuramoyl-L-alanyl-D-glutamyl-L-lysine → H+ + ADP + Phosphate + UDP-N-acetylmuramoyl-L-alanyl-D-glutamyl-L-lysyl-D-alanyl-D-alanine | cytosol | 6.3.2.10 | - | -
rxn00461_c0: Phosphoenolpyruvate:UDP-N-acetyl-D-glucosamine 1-carboxyvinyl-transferase | Phosphoenolpyruvate + UDP-N-acetylglucosamine → Phosphate + UDP-N-acetylglucosamine enolpyruvate | cytosol | 2.5.1.7 | NC_022997_1_53468_54751 | -
rxn02284_c0: UDP-N-acetylmuramate:NADP+ oxidoreductase | H+ + NADH + UDP-N-acetylglucosamine enolpyruvate → NAD + UDP-MurNAc | cytosol | 1.3.1.98, 1.1.1.158 | NC_022997_1_3409789_3408881 | -
rxn02286_c0: UDP-N-acetylmuramate:L-alanine ligase (ADP-forming) | ATP + L-Alanine + UDP-MurNAc → H+ + ADP + Phosphate + UDP-N-acetylmuramoyl-L-alanine | cytosol | 6.3.2.8 | NC_022997_1_3411257_3409851 | -
rxn02285_c0: UDP-N-acetylmuramate:NADP+ oxidoreductase | H+ + NADPH + UDP-N-acetylglucosamine enolpyruvate → NADP + UDP-MurNAc | cytosol | 1.3.1.98, 1.1.1.158 | NC_022997_1_3409789_3408881 | -
rxn00851_c0: D-AlanineD-Alanine ligase (ADP-forming) | ATP + 2 D-Alanine → H+ + ADP + Phosphate + Ala-Ala | cytosol | 6.3.2.4 | NC_022997_1_3408785_3407874 | -
rxn03164_c0: UDP-N-acetylmuramoyl-L-alanyl-D-glutamyl-meso-2,6-diaminoheptanedioate:D-alanyl-D-alanine ligase(ADP-forming) | ATP + Ala-Ala + UDP-N-acetylmuramoyl-L-alanyl-D-gamma-glutamyl-meso-2-6-diaminopimelate → H+ + ADP + Phosphate + UDP-N-acetylmuramoyl-L-alanyl-D-glutamyl-6-carboxy-L-lysyl-D-alanyl- D-alanine | cytosol | 6.3.2.10 | - | -